miBC2022_Adlercreutzia_aquisgranensis_DSM108611-draft (thh32/MiMiC2): thioredoxin pathway
Organism: an organism or community that the file does not name
3 reactions and 1 gene.

- H+ + NADPH + trdox => NADP + trdrd in the cytosol. NADPH:oxidized-thioredoxin oxidoreductase (EC 1.8.1.9, 1.6.4.5), encoded by NODE_14_length_88975_cov_377.936635_30178_29276.
- NADPH + S-Glutathionyl-L-cysteine => NADP + L-Cysteine + GSH in the cytosol. L-cysteine,glutathione:NADP+ oxidoreductase (disulfide-forming) (EC 1.8.1.9, 1.6.4.5), encoded by NODE_14_length_88975_cov_377.936635_30178_29276.
- 2 H+ + 2 NADPH + Methylselenic acid => 2 H2O + 2 NADP + Methaneselenol in the cytosol. methaneselenol:NADP+ oxidoreductase (EC 1.8.1.9, 1.6.4.5), encoded by NODE_14_length_88975_cov_377.936635_30178_29276.